Reactions with no subsystem in an organism or community that the file does not name (part 162 of 174)
Subsystem of irreversible_cochliobolus_maize_leaf_community (niazchebuet/mazie_CH), a genome-scale metabolic model of an organism or community that the file does not name. It holds 3767 reactions and 3447 genes.

3506. (fwd) (MR01028[c]_FWD)
   tRNA-Uridine-38-40 -> tRNA-Pseudouridine-38-40  (cytosol)
   Genes: GRMZM2G173137 or GRMZM2G096553 or GRMZM2G173137 or GRMZM2G459702 or GRMZM2G173137 or GRMZM2G463359 or GRMZM2G173137 or GRMZM2G416191 or GRMZM2G173137 or GRMZM2G110140 or GRMZM2G173137 or GRMZM2G050765 or GRMZM2G173137 or GRMZM2G151200 or GRMZM2G173137 or IDP2361 or GRMZM2G173137 or GRMZM2G095782 or GRMZM2G173137 or GRMZM2G147335 or GRMZM2G173137 or GRMZM2G032419 or GRMZM2G173137 or GRMZM2G174149 or GRMZM2G173137 or AC216010.3_FGP001 or GRMZM2G173137 or GRMZM2G046088 or GRMZM2G173137 or GRMZM2G066394 or GRMZM2G173137 or GRMZM2G075431 or GRMZM2G173137 or GRMZM2G101383 or GRMZM2G173137 or GRMZM2G100497 or GRMZM2G173137 or GRMZM2G043948 or GRMZM2G173137 or GRMZM2G065552 or GRMZM2G173137 or GRMZM2G158261 or GRMZM2G173137 or GRMZM2G018080 or GRMZM2G173137 or GRMZM2G315806 or GRMZM2G173137 or GRMZM2G087180 or GRMZM2G173137 or GRMZM2G044128 or GRMZM2G173137 or GRMZM2G384516 or GRMZM2G173137 or GRMZM2G082365 or GRMZM2G173137 or GRMZM2G174716 or GRMZM2G173137 or GRMZM2G060322 or GRMZM2G173137 or GRMZM2G368134 or GRMZM2G173137 or GRMZM2G172956 or GRMZM2G096553 or GRMZM2G459702 or GRMZM2G096553 or GRMZM2G463359 or GRMZM2G096553 or GRMZM2G416191 or GRMZM2G096553 or GRMZM2G110140 or GRMZM2G096553 or GRMZM2G050765 or GRMZM2G096553 or GRMZM2G151200 or GRMZM2G096553 or IDP2361 or GRMZM2G096553 or GRMZM2G095782 or GRMZM2G096553 or GRMZM2G147335 or GRMZM2G096553 or GRMZM2G032419 or GRMZM2G096553 or GRMZM2G174149 or GRMZM2G096553 or AC216010.3_FGP001 or GRMZM2G096553 or GRMZM2G046088 or GRMZM2G096553 or GRMZM2G066394 or GRMZM2G096553 or GRMZM2G075431 or GRMZM2G096553 or GRMZM2G101383 or GRMZM2G096553 or GRMZM2G100497 or GRMZM2G096553 or GRMZM2G043948 or GRMZM2G096553 or GRMZM2G065552 or GRMZM2G096553 or GRMZM2G158261 or GRMZM2G096553 or GRMZM2G018080 or GRMZM2G096553 or GRMZM2G315806 or GRMZM2G096553 or GRMZM2G087180 or GRMZM2G096553 or GRMZM2G044128 or GRMZM2G096553 or GRMZM2G384516 or GRMZM2G096553 or GRMZM2G082365 or GRMZM2G096553 or GRMZM2G174716 or GRMZM2G096553 or GRMZM2G060322 or GRMZM2G096553 or GRMZM2G368134 or GRMZM2G096553 or GRMZM2G172956 or GRMZM2G459702 or GRMZM2G463359 or GRMZM2G459702 or GRMZM2G416191 or GRMZM2G459702 or GRMZM2G110140 or GRMZM2G459702 or GRMZM2G050765 or GRMZM2G459702 or GRMZM2G151200 or GRMZM2G459702 or IDP2361 or GRMZM2G459702 or GRMZM2G095782 or GRMZM2G459702 or GRMZM2G147335 or GRMZM2G459702 or GRMZM2G032419 or GRMZM2G459702 or GRMZM2G174149 or GRMZM2G459702 or AC216010.3_FGP001 or GRMZM2G459702 or GRMZM2G046088 or GRMZM2G459702 or GRMZM2G066394 or GRMZM2G459702 or GRMZM2G075431 or GRMZM2G459702 or GRMZM2G101383 or GRMZM2G459702 or GRMZM2G100497 or GRMZM2G459702 or GRMZM2G043948 or GRMZM2G459702 or GRMZM2G065552 or GRMZM2G459702 or GRMZM2G158261 or GRMZM2G459702 or GRMZM2G018080 or GRMZM2G459702 or GRMZM2G315806 or GRMZM2G459702 or GRMZM2G087180 or GRMZM2G459702 or GRMZM2G044128 or GRMZM2G459702 or GRMZM2G384516 or GRMZM2G459702 or GRMZM2G082365 or GRMZM2G459702 or GRMZM2G174716 or GRMZM2G459702 or GRMZM2G060322 or GRMZM2G459702 or GRMZM2G368134 or GRMZM2G459702 or GRMZM2G172956 or GRMZM2G463359 or GRMZM2G416191 or GRMZM2G463359 or GRMZM2G110140 or GRMZM2G463359 or GRMZM2G050765 or GRMZM2G463359 or GRMZM2G151200 or GRMZM2G463359 or IDP2361 or GRMZM2G463359 or GRMZM2G095782 or GRMZM2G463359 or GRMZM2G147335 or GRMZM2G463359 or GRMZM2G032419 or GRMZM2G463359 or GRMZM2G174149 or GRMZM2G463359 or AC216010.3_FGP001 or GRMZM2G463359 or GRMZM2G046088 or GRMZM2G463359 or GRMZM2G066394 or GRMZM2G463359 or GRMZM2G075431 or GRMZM2G463359 or GRMZM2G101383 or GRMZM2G463359 or GRMZM2G100497 or GRMZM2G463359 or GRMZM2G043948 or GRMZM2G463359 or GRMZM2G065552 or GRMZM2G463359 or GRMZM2G158261 or GRMZM2G463359 or GRMZM2G018080 or GRMZM2G463359 or GRMZM2G315806 or GRMZM2G463359 or GRMZM2G087180 or GRMZM2G463359 or GRMZM2G044128 or GRMZM2G463359 or GRMZM2G384516 or GRMZM2G463359 or GRMZM2G082365 or GRMZM2G463359 or GRMZM2G174716 or GRMZM2G463359 or GRMZM2G060322 or GRMZM2G463359 or GRMZM2G368134 or GRMZM2G463359 or GRMZM2G172956 or GRMZM2G416191 or GRMZM2G110140 or GRMZM2G416191 or GRMZM2G050765 or GRMZM2G416191 or GRMZM2G151200 or GRMZM2G416191 or IDP2361 or GRMZM2G416191 or GRMZM2G095782 or GRMZM2G416191 or GRMZM2G147335 or GRMZM2G416191 or GRMZM2G032419 or GRMZM2G416191 or GRMZM2G174149 or GRMZM2G416191 or AC216010.3_FGP001 or GRMZM2G416191 or GRMZM2G046088 or GRMZM2G416191 or GRMZM2G066394 or GRMZM2G416191 or GRMZM2G075431 or GRMZM2G416191 or GRMZM2G101383 or GRMZM2G416191 or GRMZM2G100497 or GRMZM2G416191 or GRMZM2G043948 or GRMZM2G416191 or GRMZM2G065552 or GRMZM2G416191 or GRMZM2G158261 or GRMZM2G416191 or GRMZM2G018080 or GRMZM2G416191 or GRMZM2G315806 or GRMZM2G416191 or GRMZM2G087180 or GRMZM2G416191 or GRMZM2G044128 or GRMZM2G416191 or GRMZM2G384516 or GRMZM2G416191 or GRMZM2G082365 or GRMZM2G416191 or GRMZM2G174716 or GRMZM2G416191 or GRMZM2G060322 or GRMZM2G416191 or GRMZM2G368134 or GRMZM2G416191 or GRMZM2G172956 or GRMZM2G110140 or GRMZM2G050765 or GRMZM2G110140 or GRMZM2G151200 or GRMZM2G110140 or IDP2361 or GRMZM2G110140 or GRMZM2G095782 or GRMZM2G110140 or GRMZM2G147335 or GRMZM2G110140 or GRMZM2G032419 or GRMZM2G110140 or GRMZM2G174149 or GRMZM2G110140 or AC216010.3_FGP001 or GRMZM2G110140 or GRMZM2G046088 or GRMZM2G110140 or GRMZM2G066394 or GRMZM2G110140 or GRMZM2G075431 or GRMZM2G110140 or GRMZM2G101383 or GRMZM2G110140 or GRMZM2G100497 or GRMZM2G110140 or GRMZM2G043948 or GRMZM2G110140 or GRMZM2G065552 or GRMZM2G110140 or GRMZM2G158261 or GRMZM2G110140 or GRMZM2G018080 or GRMZM2G110140 or GRMZM2G315806 or GRMZM2G110140 or GRMZM2G087180 or GRMZM2G110140 or GRMZM2G044128 or GRMZM2G110140 or GRMZM2G384516 or GRMZM2G110140 or GRMZM2G082365 or GRMZM2G110140 or GRMZM2G174716 or GRMZM2G110140 or GRMZM2G060322 or GRMZM2G110140 or GRMZM2G368134 or GRMZM2G110140 or GRMZM2G172956 or GRMZM2G050765 or GRMZM2G151200 or GRMZM2G050765 or IDP2361 or GRMZM2G050765 or GRMZM2G095782 or GRMZM2G050765 or GRMZM2G147335 or GRMZM2G050765 or GRMZM2G032419 or GRMZM2G050765 or GRMZM2G174149 or GRMZM2G050765 or AC216010.3_FGP001 or GRMZM2G050765 or GRMZM2G046088 or GRMZM2G050765 or GRMZM2G066394 or GRMZM2G050765 or GRMZM2G075431 or GRMZM2G050765 or GRMZM2G101383 or GRMZM2G050765 or GRMZM2G100497 or GRMZM2G050765 or GRMZM2G043948 or GRMZM2G050765 or GRMZM2G065552 or GRMZM2G050765 or GRMZM2G158261 or GRMZM2G050765 or GRMZM2G018080 or GRMZM2G050765 or GRMZM2G315806 or GRMZM2G050765 or GRMZM2G087180 or GRMZM2G050765 or GRMZM2G044128 or GRMZM2G050765 or GRMZM2G384516 or GRMZM2G050765 or GRMZM2G082365 or GRMZM2G050765 or GRMZM2G174716 or GRMZM2G050765 or GRMZM2G060322 or GRMZM2G050765 or GRMZM2G368134 or GRMZM2G050765 or GRMZM2G172956 or GRMZM2G151200 or IDP2361 or GRMZM2G151200 or GRMZM2G095782 or GRMZM2G151200 or GRMZM2G147335 or GRMZM2G151200 or GRMZM2G032419 or GRMZM2G151200 or GRMZM2G174149 or GRMZM2G151200 or AC216010.3_FGP001 or GRMZM2G151200 or GRMZM2G046088 or GRMZM2G151200 or GRMZM2G066394 or GRMZM2G151200 or GRMZM2G075431 or GRMZM2G151200 or GRMZM2G101383 or GRMZM2G151200 or GRMZM2G100497 or GRMZM2G151200 or GRMZM2G043948 or GRMZM2G151200 or GRMZM2G065552 or GRMZM2G151200 or GRMZM2G158261 or GRMZM2G151200 or GRMZM2G018080 or GRMZM2G151200 or GRMZM2G315806 or GRMZM2G151200 or GRMZM2G087180 or GRMZM2G151200 or GRMZM2G044128 or GRMZM2G151200 or GRMZM2G384516 or GRMZM2G151200 or GRMZM2G082365 or GRMZM2G151200 or GRMZM2G174716 or GRMZM2G151200 or GRMZM2G060322 or GRMZM2G151200 or GRMZM2G368134 or GRMZM2G151200 or GRMZM2G172956 or IDP2361 or GRMZM2G095782 or IDP2361 or GRMZM2G147335 or IDP2361 or GRMZM2G032419 or IDP2361 or GRMZM2G174149 or IDP2361 or AC216010.3_FGP001 or IDP2361 or GRMZM2G046088 or IDP2361 or GRMZM2G066394 or IDP2361 or GRMZM2G075431 or IDP2361 or GRMZM2G101383 or IDP2361 or GRMZM2G100497 or IDP2361 or GRMZM2G043948 or IDP2361 or GRMZM2G065552 or IDP2361 or GRMZM2G158261 or IDP2361 or GRMZM2G018080 or IDP2361 or GRMZM2G315806 or IDP2361 or GRMZM2G087180 or IDP2361 or GRMZM2G044128 or IDP2361 or GRMZM2G384516 or IDP2361 or GRMZM2G082365 or IDP2361 or GRMZM2G174716 or IDP2361 or GRMZM2G060322 or IDP2361 or GRMZM2G368134 or IDP2361 or GRMZM2G172956 or GRMZM2G095782 or GRMZM2G147335 or GRMZM2G095782 or GRMZM2G032419 or GRMZM2G095782 or GRMZM2G174149 or GRMZM2G095782 or AC216010.3_FGP001 or GRMZM2G095782 or GRMZM2G046088 or GRMZM2G095782 or GRMZM2G066394 or GRMZM2G095782 or GRMZM2G075431 or GRMZM2G095782 or GRMZM2G101383 or GRMZM2G095782 or GRMZM2G100497 or GRMZM2G095782 or GRMZM2G043948 or GRMZM2G095782 or GRMZM2G065552 or GRMZM2G095782 or GRMZM2G158261 or GRMZM2G095782 or GRMZM2G018080 or GRMZM2G095782 or GRMZM2G315806 or GRMZM2G095782 or GRMZM2G087180 or GRMZM2G095782 or GRMZM2G044128 or GRMZM2G095782 or GRMZM2G384516 or GRMZM2G095782 or GRMZM2G082365 or GRMZM2G095782 or GRMZM2G174716 or GRMZM2G095782 or GRMZM2G060322 or GRMZM2G095782 or GRMZM2G368134 or GRMZM2G095782 or GRMZM2G172956 or GRMZM2G147335 or GRMZM2G032419 or GRMZM2G147335 or GRMZM2G174149 or GRMZM2G147335 or AC216010.3_FGP001 or GRMZM2G147335 or GRMZM2G046088 or GRMZM2G147335 or GRMZM2G066394 or GRMZM2G147335 or GRMZM2G075431 or GRMZM2G147335 or GRMZM2G101383 or GRMZM2G147335 or GRMZM2G100497 or GRMZM2G147335 or GRMZM2G043948 or GRMZM2G147335 or GRMZM2G065552 or GRMZM2G147335 or GRMZM2G158261 or GRMZM2G147335 or GRMZM2G018080 or GRMZM2G147335 or GRMZM2G315806 or GRMZM2G147335 or GRMZM2G087180 or GRMZM2G147335 or GRMZM2G044128 or GRMZM2G147335 or GRMZM2G384516 or GRMZM2G147335 or GRMZM2G082365 or GRMZM2G147335 or GRMZM2G174716 or GRMZM2G147335 or GRMZM2G060322 or GRMZM2G147335 or GRMZM2G368134 or GRMZM2G147335 or GRMZM2G172956 or GRMZM2G032419 or GRMZM2G174149 or GRMZM2G032419 or AC216010.3_FGP001 or GRMZM2G032419 or GRMZM2G046088 or GRMZM2G032419 or GRMZM2G066394 or GRMZM2G032419 or GRMZM2G075431 or GRMZM2G032419 or GRMZM2G101383 or GRMZM2G032419 or GRMZM2G100497 or GRMZM2G032419 or GRMZM2G043948 or GRMZM2G032419 or GRMZM2G065552 or GRMZM2G032419 or GRMZM2G158261 or GRMZM2G032419 or GRMZM2G018080 or GRMZM2G032419 or GRMZM2G315806 or GRMZM2G032419 or GRMZM2G087180 or GRMZM2G032419 or GRMZM2G044128 or GRMZM2G032419 or GRMZM2G384516 or GRMZM2G032419 or GRMZM2G082365 or GRMZM2G032419 or GRMZM2G174716 or GRMZM2G032419 or GRMZM2G060322 or GRMZM2G032419 or GRMZM2G368134 or GRMZM2G032419 or GRMZM2G172956 or GRMZM2G174149 or AC216010.3_FGP001 or GRMZM2G174149 or GRMZM2G046088 or GRMZM2G174149 or GRMZM2G066394 or GRMZM2G174149 or GRMZM2G075431 or GRMZM2G174149 or GRMZM2G101383 or GRMZM2G174149 or GRMZM2G100497 or GRMZM2G174149 or GRMZM2G043948 or GRMZM2G174149 or GRMZM2G065552 or GRMZM2G174149 or GRMZM2G158261 or GRMZM2G174149 or GRMZM2G018080 or GRMZM2G174149 or GRMZM2G315806 or GRMZM2G174149 or GRMZM2G087180 or GRMZM2G174149 or GRMZM2G044128 or GRMZM2G174149 or GRMZM2G384516 or GRMZM2G174149 or GRMZM2G082365 or GRMZM2G174149 or GRMZM2G174716 or GRMZM2G174149 or GRMZM2G060322 or GRMZM2G174149 or GRMZM2G368134 or GRMZM2G174149 or GRMZM2G172956 or AC216010.3_FGP001 or GRMZM2G046088 or AC216010.3_FGP001 or GRMZM2G066394 or AC216010.3_FGP001 or GRMZM2G075431 or AC216010.3_FGP001 or GRMZM2G101383 or AC216010.3_FGP001 or GRMZM2G100497 or AC216010.3_FGP001 or GRMZM2G043948 or AC216010.3_FGP001 or GRMZM2G065552 or AC216010.3_FGP001 or GRMZM2G158261 or AC216010.3_FGP001 or GRMZM2G018080 or AC216010.3_FGP001 or GRMZM2G315806 or AC216010.3_FGP001 or GRMZM2G087180 or AC216010.3_FGP001 or GRMZM2G044128 or AC216010.3_FGP001 or GRMZM2G384516 or AC216010.3_FGP001 or GRMZM2G082365 or AC216010.3_FGP001 or GRMZM2G174716 or AC216010.3_FGP001 or GRMZM2G060322 or AC216010.3_FGP001 or GRMZM2G368134 or AC216010.3_FGP001 or GRMZM2G172956 or GRMZM2G046088 or GRMZM2G066394 or GRMZM2G046088 or GRMZM2G075431 or GRMZM2G046088 or GRMZM2G101383 or GRMZM2G046088 or GRMZM2G100497 or GRMZM2G046088 or GRMZM2G043948 or GRMZM2G046088 or GRMZM2G065552 or GRMZM2G046088 or GRMZM2G158261 or GRMZM2G046088 or GRMZM2G018080 or GRMZM2G046088 or GRMZM2G315806 or GRMZM2G046088 or GRMZM2G087180 or GRMZM2G046088 or GRMZM2G044128 or GRMZM2G046088 or GRMZM2G384516 or GRMZM2G046088 or GRMZM2G082365 or GRMZM2G046088 or GRMZM2G174716 or GRMZM2G046088 or GRMZM2G060322 or GRMZM2G046088 or GRMZM2G368134 or GRMZM2G046088 or GRMZM2G172956 or GRMZM2G066394 or GRMZM2G075431 or GRMZM2G066394 or GRMZM2G101383 or GRMZM2G066394 or GRMZM2G100497 or GRMZM2G066394 or GRMZM2G043948 or GRMZM2G066394 or GRMZM2G065552 or GRMZM2G066394 or GRMZM2G158261 or GRMZM2G066394 or GRMZM2G018080 or GRMZM2G066394 or GRMZM2G315806 or GRMZM2G066394 or GRMZM2G087180 or GRMZM2G066394 or GRMZM2G044128 or GRMZM2G066394 or GRMZM2G384516 or GRMZM2G066394 or GRMZM2G082365 or GRMZM2G066394 or GRMZM2G174716 or GRMZM2G066394 or GRMZM2G060322 or GRMZM2G066394 or GRMZM2G368134 or GRMZM2G066394 or GRMZM2G172956 or GRMZM2G075431 or GRMZM2G101383 or GRMZM2G075431 or GRMZM2G100497 or GRMZM2G075431 or GRMZM2G043948 or GRMZM2G075431 or GRMZM2G065552 or GRMZM2G075431 or GRMZM2G158261 or GRMZM2G075431 or GRMZM2G018080 or GRMZM2G075431 or GRMZM2G315806 or GRMZM2G075431 or GRMZM2G087180 or GRMZM2G075431 or GRMZM2G044128 or GRMZM2G075431 or GRMZM2G384516 or GRMZM2G075431 or GRMZM2G082365 or GRMZM2G075431 or GRMZM2G174716 or GRMZM2G075431 or GRMZM2G060322 or GRMZM2G075431 or GRMZM2G368134 or GRMZM2G075431 or GRMZM2G172956 or GRMZM2G101383 or GRMZM2G100497 or GRMZM2G101383 or GRMZM2G043948 or GRMZM2G101383 or GRMZM2G065552 or GRMZM2G101383 or GRMZM2G158261 or GRMZM2G101383 or GRMZM2G018080 or GRMZM2G101383 or GRMZM2G315806 or GRMZM2G101383 or GRMZM2G087180 or GRMZM2G101383 or GRMZM2G044128 or GRMZM2G101383 or GRMZM2G384516 or GRMZM2G101383 or GRMZM2G082365 or GRMZM2G101383 or GRMZM2G174716 or GRMZM2G101383 or GRMZM2G060322 or GRMZM2G101383 or GRMZM2G368134 or GRMZM2G101383 or GRMZM2G172956 or GRMZM2G100497 or GRMZM2G043948 or GRMZM2G100497 or GRMZM2G065552 or GRMZM2G100497 or GRMZM2G158261 or GRMZM2G100497 or GRMZM2G018080 or GRMZM2G100497 or GRMZM2G315806 or GRMZM2G100497 or GRMZM2G087180 or GRMZM2G100497 or GRMZM2G044128 or GRMZM2G100497 or GRMZM2G384516 or GRMZM2G100497 or GRMZM2G082365 or GRMZM2G100497 or GRMZM2G174716 or GRMZM2G100497 or GRMZM2G060322 or GRMZM2G100497 or GRMZM2G368134 or GRMZM2G100497 or GRMZM2G172956 or GRMZM2G043948 or GRMZM2G065552 or GRMZM2G043948 or GRMZM2G158261 or GRMZM2G043948 or GRMZM2G018080 or GRMZM2G043948 or GRMZM2G315806 or GRMZM2G043948 or GRMZM2G087180 or GRMZM2G043948 or GRMZM2G044128 or GRMZM2G043948 or GRMZM2G384516 or GRMZM2G043948 or GRMZM2G082365 or GRMZM2G043948 or GRMZM2G174716 or GRMZM2G043948 or GRMZM2G060322 or GRMZM2G043948 or GRMZM2G368134 or GRMZM2G043948 or GRMZM2G172956 or GRMZM2G065552 or GRMZM2G158261 or GRMZM2G065552 or GRMZM2G018080 or GRMZM2G065552 or GRMZM2G315806 or GRMZM2G065552 or GRMZM2G087180 or GRMZM2G065552 or GRMZM2G044128 or GRMZM2G065552 or GRMZM2G384516 or GRMZM2G065552 or GRMZM2G082365 or GRMZM2G065552 or GRMZM2G174716 or GRMZM2G065552 or GRMZM2G060322 or GRMZM2G065552 or GRMZM2G368134 or GRMZM2G065552 or GRMZM2G172956 or GRMZM2G158261 or GRMZM2G018080 or GRMZM2G158261 or GRMZM2G315806 or GRMZM2G158261 or GRMZM2G087180 or GRMZM2G158261 or GRMZM2G044128 or GRMZM2G158261 or GRMZM2G384516 or GRMZM2G158261 or GRMZM2G082365 or GRMZM2G158261 or GRMZM2G174716 or GRMZM2G158261 or GRMZM2G060322 or GRMZM2G158261 or GRMZM2G368134 or GRMZM2G158261 or GRMZM2G172956 or GRMZM2G018080 or GRMZM2G315806 or GRMZM2G018080 or GRMZM2G087180 or GRMZM2G018080 or GRMZM2G044128 or GRMZM2G018080 or GRMZM2G384516 or GRMZM2G018080 or GRMZM2G082365 or GRMZM2G018080 or GRMZM2G174716 or GRMZM2G018080 or GRMZM2G060322 or GRMZM2G018080 or GRMZM2G368134 or GRMZM2G018080 or GRMZM2G172956 or GRMZM2G315806 or GRMZM2G087180 or GRMZM2G315806 or GRMZM2G044128 or GRMZM2G315806 or GRMZM2G384516 or GRMZM2G315806 or GRMZM2G082365 or GRMZM2G315806 or GRMZM2G174716 or GRMZM2G315806 or GRMZM2G060322 or GRMZM2G315806 or GRMZM2G368134 or GRMZM2G315806 or GRMZM2G172956 or GRMZM2G087180 or GRMZM2G044128 or GRMZM2G087180 or GRMZM2G384516 or GRMZM2G087180 or GRMZM2G082365 or GRMZM2G087180 or GRMZM2G174716 or GRMZM2G087180 or GRMZM2G060322 or GRMZM2G087180 or GRMZM2G368134 or GRMZM2G087180 or GRMZM2G172956 or GRMZM2G044128 or GRMZM2G384516 or GRMZM2G044128 or GRMZM2G082365 or GRMZM2G044128 or GRMZM2G174716 or GRMZM2G044128 or GRMZM2G060322 or GRMZM2G044128 or GRMZM2G368134 or GRMZM2G044128 or GRMZM2G172956 or GRMZM2G384516 or GRMZM2G082365 or GRMZM2G384516 or GRMZM2G174716 or GRMZM2G384516 or GRMZM2G060322 or GRMZM2G384516 or GRMZM2G368134 or GRMZM2G384516 or GRMZM2G172956 or GRMZM2G082365 or GRMZM2G174716 or GRMZM2G082365 or GRMZM2G060322 or GRMZM2G082365 or GRMZM2G368134 or GRMZM2G082365 or GRMZM2G172956 or GRMZM2G174716 or GRMZM2G060322 or GRMZM2G174716 or GRMZM2G368134 or GRMZM2G174716 or GRMZM2G172956 or GRMZM2G060322 or GRMZM2G368134 or GRMZM2G060322 or GRMZM2G172956 or GRMZM2G368134 or GRMZM2G172956

3507. (rev) (MR01028[c]_REV)
   tRNA-Pseudouridine-38-40 -> tRNA-Uridine-38-40  (cytosol)
   Genes: GRMZM2G173137 or GRMZM2G096553 or GRMZM2G173137 or GRMZM2G459702 or GRMZM2G173137 or GRMZM2G463359 or GRMZM2G173137 or GRMZM2G416191 or GRMZM2G173137 or GRMZM2G110140 or GRMZM2G173137 or GRMZM2G050765 or GRMZM2G173137 or GRMZM2G151200 or GRMZM2G173137 or IDP2361 or GRMZM2G173137 or GRMZM2G095782 or GRMZM2G173137 or GRMZM2G147335 or GRMZM2G173137 or GRMZM2G032419 or GRMZM2G173137 or GRMZM2G174149 or GRMZM2G173137 or AC216010.3_FGP001 or GRMZM2G173137 or GRMZM2G046088 or GRMZM2G173137 or GRMZM2G066394 or GRMZM2G173137 or GRMZM2G075431 or GRMZM2G173137 or GRMZM2G101383 or GRMZM2G173137 or GRMZM2G100497 or GRMZM2G173137 or GRMZM2G043948 or GRMZM2G173137 or GRMZM2G065552 or GRMZM2G173137 or GRMZM2G158261 or GRMZM2G173137 or GRMZM2G018080 or GRMZM2G173137 or GRMZM2G315806 or GRMZM2G173137 or GRMZM2G087180 or GRMZM2G173137 or GRMZM2G044128 or GRMZM2G173137 or GRMZM2G384516 or GRMZM2G173137 or GRMZM2G082365 or GRMZM2G173137 or GRMZM2G174716 or GRMZM2G173137 or GRMZM2G060322 or GRMZM2G173137 or GRMZM2G368134 or GRMZM2G173137 or GRMZM2G172956 or GRMZM2G096553 or GRMZM2G459702 or GRMZM2G096553 or GRMZM2G463359 or GRMZM2G096553 or GRMZM2G416191 or GRMZM2G096553 or GRMZM2G110140 or GRMZM2G096553 or GRMZM2G050765 or GRMZM2G096553 or GRMZM2G151200 or GRMZM2G096553 or IDP2361 or GRMZM2G096553 or GRMZM2G095782 or GRMZM2G096553 or GRMZM2G147335 or GRMZM2G096553 or GRMZM2G032419 or GRMZM2G096553 or GRMZM2G174149 or GRMZM2G096553 or AC216010.3_FGP001 or GRMZM2G096553 or GRMZM2G046088 or GRMZM2G096553 or GRMZM2G066394 or GRMZM2G096553 or GRMZM2G075431 or GRMZM2G096553 or GRMZM2G101383 or GRMZM2G096553 or GRMZM2G100497 or GRMZM2G096553 or GRMZM2G043948 or GRMZM2G096553 or GRMZM2G065552 or GRMZM2G096553 or GRMZM2G158261 or GRMZM2G096553 or GRMZM2G018080 or GRMZM2G096553 or GRMZM2G315806 or GRMZM2G096553 or GRMZM2G087180 or GRMZM2G096553 or GRMZM2G044128 or GRMZM2G096553 or GRMZM2G384516 or GRMZM2G096553 or GRMZM2G082365 or GRMZM2G096553 or GRMZM2G174716 or GRMZM2G096553 or GRMZM2G060322 or GRMZM2G096553 or GRMZM2G368134 or GRMZM2G096553 or GRMZM2G172956 or GRMZM2G459702 or GRMZM2G463359 or GRMZM2G459702 or GRMZM2G416191 or GRMZM2G459702 or GRMZM2G110140 or GRMZM2G459702 or GRMZM2G050765 or GRMZM2G459702 or GRMZM2G151200 or GRMZM2G459702 or IDP2361 or GRMZM2G459702 or GRMZM2G095782 or GRMZM2G459702 or GRMZM2G147335 or GRMZM2G459702 or GRMZM2G032419 or GRMZM2G459702 or GRMZM2G174149 or GRMZM2G459702 or AC216010.3_FGP001 or GRMZM2G459702 or GRMZM2G046088 or GRMZM2G459702 or GRMZM2G066394 or GRMZM2G459702 or GRMZM2G075431 or GRMZM2G459702 or GRMZM2G101383 or GRMZM2G459702 or GRMZM2G100497 or GRMZM2G459702 or GRMZM2G043948 or GRMZM2G459702 or GRMZM2G065552 or GRMZM2G459702 or GRMZM2G158261 or GRMZM2G459702 or GRMZM2G018080 or GRMZM2G459702 or GRMZM2G315806 or GRMZM2G459702 or GRMZM2G087180 or GRMZM2G459702 or GRMZM2G044128 or GRMZM2G459702 or GRMZM2G384516 or GRMZM2G459702 or GRMZM2G082365 or GRMZM2G459702 or GRMZM2G174716 or GRMZM2G459702 or GRMZM2G060322 or GRMZM2G459702 or GRMZM2G368134 or GRMZM2G459702 or GRMZM2G172956 or GRMZM2G463359 or GRMZM2G416191 or GRMZM2G463359 or GRMZM2G110140 or GRMZM2G463359 or GRMZM2G050765 or GRMZM2G463359 or GRMZM2G151200 or GRMZM2G463359 or IDP2361 or GRMZM2G463359 or GRMZM2G095782 or GRMZM2G463359 or GRMZM2G147335 or GRMZM2G463359 or GRMZM2G032419 or GRMZM2G463359 or GRMZM2G174149 or GRMZM2G463359 or AC216010.3_FGP001 or GRMZM2G463359 or GRMZM2G046088 or GRMZM2G463359 or GRMZM2G066394 or GRMZM2G463359 or GRMZM2G075431 or GRMZM2G463359 or GRMZM2G101383 or GRMZM2G463359 or GRMZM2G100497 or GRMZM2G463359 or GRMZM2G043948 or GRMZM2G463359 or GRMZM2G065552 or GRMZM2G463359 or GRMZM2G158261 or GRMZM2G463359 or GRMZM2G018080 or GRMZM2G463359 or GRMZM2G315806 or GRMZM2G463359 or GRMZM2G087180 or GRMZM2G463359 or GRMZM2G044128 or GRMZM2G463359 or GRMZM2G384516 or GRMZM2G463359 or GRMZM2G082365 or GRMZM2G463359 or GRMZM2G174716 or GRMZM2G463359 or GRMZM2G060322 or GRMZM2G463359 or GRMZM2G368134 or GRMZM2G463359 or GRMZM2G172956 or GRMZM2G416191 or GRMZM2G110140 or GRMZM2G416191 or GRMZM2G050765 or GRMZM2G416191 or GRMZM2G151200 or GRMZM2G416191 or IDP2361 or GRMZM2G416191 or GRMZM2G095782 or GRMZM2G416191 or GRMZM2G147335 or GRMZM2G416191 or GRMZM2G032419 or GRMZM2G416191 or GRMZM2G174149 or GRMZM2G416191 or AC216010.3_FGP001 or GRMZM2G416191 or GRMZM2G046088 or GRMZM2G416191 or GRMZM2G066394 or GRMZM2G416191 or GRMZM2G075431 or GRMZM2G416191 or GRMZM2G101383 or GRMZM2G416191 or GRMZM2G100497 or GRMZM2G416191 or GRMZM2G043948 or GRMZM2G416191 or GRMZM2G065552 or GRMZM2G416191 or GRMZM2G158261 or GRMZM2G416191 or GRMZM2G018080 or GRMZM2G416191 or GRMZM2G315806 or GRMZM2G416191 or GRMZM2G087180 or GRMZM2G416191 or GRMZM2G044128 or GRMZM2G416191 or GRMZM2G384516 or GRMZM2G416191 or GRMZM2G082365 or GRMZM2G416191 or GRMZM2G174716 or GRMZM2G416191 or GRMZM2G060322 or GRMZM2G416191 or GRMZM2G368134 or GRMZM2G416191 or GRMZM2G172956 or GRMZM2G110140 or GRMZM2G050765 or GRMZM2G110140 or GRMZM2G151200 or GRMZM2G110140 or IDP2361 or GRMZM2G110140 or GRMZM2G095782 or GRMZM2G110140 or GRMZM2G147335 or GRMZM2G110140 or GRMZM2G032419 or GRMZM2G110140 or GRMZM2G174149 or GRMZM2G110140 or AC216010.3_FGP001 or GRMZM2G110140 or GRMZM2G046088 or GRMZM2G110140 or GRMZM2G066394 or GRMZM2G110140 or GRMZM2G075431 or GRMZM2G110140 or GRMZM2G101383 or GRMZM2G110140 or GRMZM2G100497 or GRMZM2G110140 or GRMZM2G043948 or GRMZM2G110140 or GRMZM2G065552 or GRMZM2G110140 or GRMZM2G158261 or GRMZM2G110140 or GRMZM2G018080 or GRMZM2G110140 or GRMZM2G315806 or GRMZM2G110140 or GRMZM2G087180 or GRMZM2G110140 or GRMZM2G044128 or GRMZM2G110140 or GRMZM2G384516 or GRMZM2G110140 or GRMZM2G082365 or GRMZM2G110140 or GRMZM2G174716 or GRMZM2G110140 or GRMZM2G060322 or GRMZM2G110140 or GRMZM2G368134 or GRMZM2G110140 or GRMZM2G172956 or GRMZM2G050765 or GRMZM2G151200 or GRMZM2G050765 or IDP2361 or GRMZM2G050765 or GRMZM2G095782 or GRMZM2G050765 or GRMZM2G147335 or GRMZM2G050765 or GRMZM2G032419 or GRMZM2G050765 or GRMZM2G174149 or GRMZM2G050765 or AC216010.3_FGP001 or GRMZM2G050765 or GRMZM2G046088 or GRMZM2G050765 or GRMZM2G066394 or GRMZM2G050765 or GRMZM2G075431 or GRMZM2G050765 or GRMZM2G101383 or GRMZM2G050765 or GRMZM2G100497 or GRMZM2G050765 or GRMZM2G043948 or GRMZM2G050765 or GRMZM2G065552 or GRMZM2G050765 or GRMZM2G158261 or GRMZM2G050765 or GRMZM2G018080 or GRMZM2G050765 or GRMZM2G315806 or GRMZM2G050765 or GRMZM2G087180 or GRMZM2G050765 or GRMZM2G044128 or GRMZM2G050765 or GRMZM2G384516 or GRMZM2G050765 or GRMZM2G082365 or GRMZM2G050765 or GRMZM2G174716 or GRMZM2G050765 or GRMZM2G060322 or GRMZM2G050765 or GRMZM2G368134 or GRMZM2G050765 or GRMZM2G172956 or GRMZM2G151200 or IDP2361 or GRMZM2G151200 or GRMZM2G095782 or GRMZM2G151200 or GRMZM2G147335 or GRMZM2G151200 or GRMZM2G032419 or GRMZM2G151200 or GRMZM2G174149 or GRMZM2G151200 or AC216010.3_FGP001 or GRMZM2G151200 or GRMZM2G046088 or GRMZM2G151200 or GRMZM2G066394 or GRMZM2G151200 or GRMZM2G075431 or GRMZM2G151200 or GRMZM2G101383 or GRMZM2G151200 or GRMZM2G100497 or GRMZM2G151200 or GRMZM2G043948 or GRMZM2G151200 or GRMZM2G065552 or GRMZM2G151200 or GRMZM2G158261 or GRMZM2G151200 or GRMZM2G018080 or GRMZM2G151200 or GRMZM2G315806 or GRMZM2G151200 or GRMZM2G087180 or GRMZM2G151200 or GRMZM2G044128 or GRMZM2G151200 or GRMZM2G384516 or GRMZM2G151200 or GRMZM2G082365 or GRMZM2G151200 or GRMZM2G174716 or GRMZM2G151200 or GRMZM2G060322 or GRMZM2G151200 or GRMZM2G368134 or GRMZM2G151200 or GRMZM2G172956 or IDP2361 or GRMZM2G095782 or IDP2361 or GRMZM2G147335 or IDP2361 or GRMZM2G032419 or IDP2361 or GRMZM2G174149 or IDP2361 or AC216010.3_FGP001 or IDP2361 or GRMZM2G046088 or IDP2361 or GRMZM2G066394 or IDP2361 or GRMZM2G075431 or IDP2361 or GRMZM2G101383 or IDP2361 or GRMZM2G100497 or IDP2361 or GRMZM2G043948 or IDP2361 or GRMZM2G065552 or IDP2361 or GRMZM2G158261 or IDP2361 or GRMZM2G018080 or IDP2361 or GRMZM2G315806 or IDP2361 or GRMZM2G087180 or IDP2361 or GRMZM2G044128 or IDP2361 or GRMZM2G384516 or IDP2361 or GRMZM2G082365 or IDP2361 or GRMZM2G174716 or IDP2361 or GRMZM2G060322 or IDP2361 or GRMZM2G368134 or IDP2361 or GRMZM2G172956 or GRMZM2G095782 or GRMZM2G147335 or GRMZM2G095782 or GRMZM2G032419 or GRMZM2G095782 or GRMZM2G174149 or GRMZM2G095782 or AC216010.3_FGP001 or GRMZM2G095782 or GRMZM2G046088 or GRMZM2G095782 or GRMZM2G066394 or GRMZM2G095782 or GRMZM2G075431 or GRMZM2G095782 or GRMZM2G101383 or GRMZM2G095782 or GRMZM2G100497 or GRMZM2G095782 or GRMZM2G043948 or GRMZM2G095782 or GRMZM2G065552 or GRMZM2G095782 or GRMZM2G158261 or GRMZM2G095782 or GRMZM2G018080 or GRMZM2G095782 or GRMZM2G315806 or GRMZM2G095782 or GRMZM2G087180 or GRMZM2G095782 or GRMZM2G044128 or GRMZM2G095782 or GRMZM2G384516 or GRMZM2G095782 or GRMZM2G082365 or GRMZM2G095782 or GRMZM2G174716 or GRMZM2G095782 or GRMZM2G060322 or GRMZM2G095782 or GRMZM2G368134 or GRMZM2G095782 or GRMZM2G172956 or GRMZM2G147335 or GRMZM2G032419 or GRMZM2G147335 or GRMZM2G174149 or GRMZM2G147335 or AC216010.3_FGP001 or GRMZM2G147335 or GRMZM2G046088 or GRMZM2G147335 or GRMZM2G066394 or GRMZM2G147335 or GRMZM2G075431 or GRMZM2G147335 or GRMZM2G101383 or GRMZM2G147335 or GRMZM2G100497 or GRMZM2G147335 or GRMZM2G043948 or GRMZM2G147335 or GRMZM2G065552 or GRMZM2G147335 or GRMZM2G158261 or GRMZM2G147335 or GRMZM2G018080 or GRMZM2G147335 or GRMZM2G315806 or GRMZM2G147335 or GRMZM2G087180 or GRMZM2G147335 or GRMZM2G044128 or GRMZM2G147335 or GRMZM2G384516 or GRMZM2G147335 or GRMZM2G082365 or GRMZM2G147335 or GRMZM2G174716 or GRMZM2G147335 or GRMZM2G060322 or GRMZM2G147335 or GRMZM2G368134 or GRMZM2G147335 or GRMZM2G172956 or GRMZM2G032419 or GRMZM2G174149 or GRMZM2G032419 or AC216010.3_FGP001 or GRMZM2G032419 or GRMZM2G046088 or GRMZM2G032419 or GRMZM2G066394 or GRMZM2G032419 or GRMZM2G075431 or GRMZM2G032419 or GRMZM2G101383 or GRMZM2G032419 or GRMZM2G100497 or GRMZM2G032419 or GRMZM2G043948 or GRMZM2G032419 or GRMZM2G065552 or GRMZM2G032419 or GRMZM2G158261 or GRMZM2G032419 or GRMZM2G018080 or GRMZM2G032419 or GRMZM2G315806 or GRMZM2G032419 or GRMZM2G087180 or GRMZM2G032419 or GRMZM2G044128 or GRMZM2G032419 or GRMZM2G384516 or GRMZM2G032419 or GRMZM2G082365 or GRMZM2G032419 or GRMZM2G174716 or GRMZM2G032419 or GRMZM2G060322 or GRMZM2G032419 or GRMZM2G368134 or GRMZM2G032419 or GRMZM2G172956 or GRMZM2G174149 or AC216010.3_FGP001 or GRMZM2G174149 or GRMZM2G046088 or GRMZM2G174149 or GRMZM2G066394 or GRMZM2G174149 or GRMZM2G075431 or GRMZM2G174149 or GRMZM2G101383 or GRMZM2G174149 or GRMZM2G100497 or GRMZM2G174149 or GRMZM2G043948 or GRMZM2G174149 or GRMZM2G065552 or GRMZM2G174149 or GRMZM2G158261 or GRMZM2G174149 or GRMZM2G018080 or GRMZM2G174149 or GRMZM2G315806 or GRMZM2G174149 or GRMZM2G087180 or GRMZM2G174149 or GRMZM2G044128 or GRMZM2G174149 or GRMZM2G384516 or GRMZM2G174149 or GRMZM2G082365 or GRMZM2G174149 or GRMZM2G174716 or GRMZM2G174149 or GRMZM2G060322 or GRMZM2G174149 or GRMZM2G368134 or GRMZM2G174149 or GRMZM2G172956 or AC216010.3_FGP001 or GRMZM2G046088 or AC216010.3_FGP001 or GRMZM2G066394 or AC216010.3_FGP001 or GRMZM2G075431 or AC216010.3_FGP001 or GRMZM2G101383 or AC216010.3_FGP001 or GRMZM2G100497 or AC216010.3_FGP001 or GRMZM2G043948 or AC216010.3_FGP001 or GRMZM2G065552 or AC216010.3_FGP001 or GRMZM2G158261 or AC216010.3_FGP001 or GRMZM2G018080 or AC216010.3_FGP001 or GRMZM2G315806 or AC216010.3_FGP001 or GRMZM2G087180 or AC216010.3_FGP001 or GRMZM2G044128 or AC216010.3_FGP001 or GRMZM2G384516 or AC216010.3_FGP001 or GRMZM2G082365 or AC216010.3_FGP001 or GRMZM2G174716 or AC216010.3_FGP001 or GRMZM2G060322 or AC216010.3_FGP001 or GRMZM2G368134 or AC216010.3_FGP001 or GRMZM2G172956 or GRMZM2G046088 or GRMZM2G066394 or GRMZM2G046088 or GRMZM2G075431 or GRMZM2G046088 or GRMZM2G101383 or GRMZM2G046088 or GRMZM2G100497 or GRMZM2G046088 or GRMZM2G043948 or GRMZM2G046088 or GRMZM2G065552 or GRMZM2G046088 or GRMZM2G158261 or GRMZM2G046088 or GRMZM2G018080 or GRMZM2G046088 or GRMZM2G315806 or GRMZM2G046088 or GRMZM2G087180 or GRMZM2G046088 or GRMZM2G044128 or GRMZM2G046088 or GRMZM2G384516 or GRMZM2G046088 or GRMZM2G082365 or GRMZM2G046088 or GRMZM2G174716 or GRMZM2G046088 or GRMZM2G060322 or GRMZM2G046088 or GRMZM2G368134 or GRMZM2G046088 or GRMZM2G172956 or GRMZM2G066394 or GRMZM2G075431 or GRMZM2G066394 or GRMZM2G101383 or GRMZM2G066394 or GRMZM2G100497 or GRMZM2G066394 or GRMZM2G043948 or GRMZM2G066394 or GRMZM2G065552 or GRMZM2G066394 or GRMZM2G158261 or GRMZM2G066394 or GRMZM2G018080 or GRMZM2G066394 or GRMZM2G315806 or GRMZM2G066394 or GRMZM2G087180 or GRMZM2G066394 or GRMZM2G044128 or GRMZM2G066394 or GRMZM2G384516 or GRMZM2G066394 or GRMZM2G082365 or GRMZM2G066394 or GRMZM2G174716 or GRMZM2G066394 or GRMZM2G060322 or GRMZM2G066394 or GRMZM2G368134 or GRMZM2G066394 or GRMZM2G172956 or GRMZM2G075431 or GRMZM2G101383 or GRMZM2G075431 or GRMZM2G100497 or GRMZM2G075431 or GRMZM2G043948 or GRMZM2G075431 or GRMZM2G065552 or GRMZM2G075431 or GRMZM2G158261 or GRMZM2G075431 or GRMZM2G018080 or GRMZM2G075431 or GRMZM2G315806 or GRMZM2G075431 or GRMZM2G087180 or GRMZM2G075431 or GRMZM2G044128 or GRMZM2G075431 or GRMZM2G384516 or GRMZM2G075431 or GRMZM2G082365 or GRMZM2G075431 or GRMZM2G174716 or GRMZM2G075431 or GRMZM2G060322 or GRMZM2G075431 or GRMZM2G368134 or GRMZM2G075431 or GRMZM2G172956 or GRMZM2G101383 or GRMZM2G100497 or GRMZM2G101383 or GRMZM2G043948 or GRMZM2G101383 or GRMZM2G065552 or GRMZM2G101383 or GRMZM2G158261 or GRMZM2G101383 or GRMZM2G018080 or GRMZM2G101383 or GRMZM2G315806 or GRMZM2G101383 or GRMZM2G087180 or GRMZM2G101383 or GRMZM2G044128 or GRMZM2G101383 or GRMZM2G384516 or GRMZM2G101383 or GRMZM2G082365 or GRMZM2G101383 or GRMZM2G174716 or GRMZM2G101383 or GRMZM2G060322 or GRMZM2G101383 or GRMZM2G368134 or GRMZM2G101383 or GRMZM2G172956 or GRMZM2G100497 or GRMZM2G043948 or GRMZM2G100497 or GRMZM2G065552 or GRMZM2G100497 or GRMZM2G158261 or GRMZM2G100497 or GRMZM2G018080 or GRMZM2G100497 or GRMZM2G315806 or GRMZM2G100497 or GRMZM2G087180 or GRMZM2G100497 or GRMZM2G044128 or GRMZM2G100497 or GRMZM2G384516 or GRMZM2G100497 or GRMZM2G082365 or GRMZM2G100497 or GRMZM2G174716 or GRMZM2G100497 or GRMZM2G060322 or GRMZM2G100497 or GRMZM2G368134 or GRMZM2G100497 or GRMZM2G172956 or GRMZM2G043948 or GRMZM2G065552 or GRMZM2G043948 or GRMZM2G158261 or GRMZM2G043948 or GRMZM2G018080 or GRMZM2G043948 or GRMZM2G315806 or GRMZM2G043948 or GRMZM2G087180 or GRMZM2G043948 or GRMZM2G044128 or GRMZM2G043948 or GRMZM2G384516 or GRMZM2G043948 or GRMZM2G082365 or GRMZM2G043948 or GRMZM2G174716 or GRMZM2G043948 or GRMZM2G060322 or GRMZM2G043948 or GRMZM2G368134 or GRMZM2G043948 or GRMZM2G172956 or GRMZM2G065552 or GRMZM2G158261 or GRMZM2G065552 or GRMZM2G018080 or GRMZM2G065552 or GRMZM2G315806 or GRMZM2G065552 or GRMZM2G087180 or GRMZM2G065552 or GRMZM2G044128 or GRMZM2G065552 or GRMZM2G384516 or GRMZM2G065552 or GRMZM2G082365 or GRMZM2G065552 or GRMZM2G174716 or GRMZM2G065552 or GRMZM2G060322 or GRMZM2G065552 or GRMZM2G368134 or GRMZM2G065552 or GRMZM2G172956 or GRMZM2G158261 or GRMZM2G018080 or GRMZM2G158261 or GRMZM2G315806 or GRMZM2G158261 or GRMZM2G087180 or GRMZM2G158261 or GRMZM2G044128 or GRMZM2G158261 or GRMZM2G384516 or GRMZM2G158261 or GRMZM2G082365 or GRMZM2G158261 or GRMZM2G174716 or GRMZM2G158261 or GRMZM2G060322 or GRMZM2G158261 or GRMZM2G368134 or GRMZM2G158261 or GRMZM2G172956 or GRMZM2G018080 or GRMZM2G315806 or GRMZM2G018080 or GRMZM2G087180 or GRMZM2G018080 or GRMZM2G044128 or GRMZM2G018080 or GRMZM2G384516 or GRMZM2G018080 or GRMZM2G082365 or GRMZM2G018080 or GRMZM2G174716 or GRMZM2G018080 or GRMZM2G060322 or GRMZM2G018080 or GRMZM2G368134 or GRMZM2G018080 or GRMZM2G172956 or GRMZM2G315806 or GRMZM2G087180 or GRMZM2G315806 or GRMZM2G044128 or GRMZM2G315806 or GRMZM2G384516 or GRMZM2G315806 or GRMZM2G082365 or GRMZM2G315806 or GRMZM2G174716 or GRMZM2G315806 or GRMZM2G060322 or GRMZM2G315806 or GRMZM2G368134 or GRMZM2G315806 or GRMZM2G172956 or GRMZM2G087180 or GRMZM2G044128 or GRMZM2G087180 or GRMZM2G384516 or GRMZM2G087180 or GRMZM2G082365 or GRMZM2G087180 or GRMZM2G174716 or GRMZM2G087180 or GRMZM2G060322 or GRMZM2G087180 or GRMZM2G368134 or GRMZM2G087180 or GRMZM2G172956 or GRMZM2G044128 or GRMZM2G384516 or GRMZM2G044128 or GRMZM2G082365 or GRMZM2G044128 or GRMZM2G174716 or GRMZM2G044128 or GRMZM2G060322 or GRMZM2G044128 or GRMZM2G368134 or GRMZM2G044128 or GRMZM2G172956 or GRMZM2G384516 or GRMZM2G082365 or GRMZM2G384516 or GRMZM2G174716 or GRMZM2G384516 or GRMZM2G060322 or GRMZM2G384516 or GRMZM2G368134 or GRMZM2G384516 or GRMZM2G172956 or GRMZM2G082365 or GRMZM2G174716 or GRMZM2G082365 or GRMZM2G060322 or GRMZM2G082365 or GRMZM2G368134 or GRMZM2G082365 or GRMZM2G172956 or GRMZM2G174716 or GRMZM2G060322 or GRMZM2G174716 or GRMZM2G368134 or GRMZM2G174716 or GRMZM2G172956 or GRMZM2G060322 or GRMZM2G368134 or GRMZM2G060322 or GRMZM2G172956 or GRMZM2G368134 or GRMZM2G172956